simplified_wt_putida (SBGlab/PET2PHA): Alternate Carbon Metabolism
Organism: Pseudomonas putida KT2440
55 reactions and 77 genes.
The model file names no subsystems; reactions are grouped by the subsystem or pathway that their identifiers have in BiGG, VMH, KEGG or MetaCyc, so a group may be only a fragment of its pathway.

- D Ribulose 5 phosphate <=> D Arabinose 5 phosphate in the cytosol. arabinose 5 phosphate isomerase (EC 5.3.1.13), encoded by PP_0957 or PP_1806.
- H2O + Adenosine => Adenine + D_Ribose in the cytosol. adenosine hydrolase (EC 3.2.2.1, 3.2.2.7, 3.2.2.8), encoded by PP_2460.
- ATP + D_Ribose => ADP + H + alpha D Ribose 5 phosphate in the cytosol. ribokinase (EC 2.7.1.15), encoded by PP_2458.
- alpha D Ribose 1 phosphate <=> alpha D Ribose 5 phosphate in the cytosol. phosphopentomutase (EC 5.4.2, 5.4.2.2, 5.4.2.7), encoded by PP_1777 or PP_5288.
- H + Nicotinamide adenine dinucleotide reduced + D_Glyceraldehyde <=> NAD+ + Glycerol in the cytosol. alcohol dehydrogenase glycerol (EC 1.1.1.21, 1.1.1.72), encoded by PP_0545 or PP_2694 or PP_1616.
- ATP + Glycerol => ADP + H + Glycerol 3 phosphate in the cytosol. glycerol kinase (EC 2.7.1.30), encoded by PP_1075.
- NADP+ + Glycerol 3 phosphate <=> H + Nicotinamide adenine dinucleotide phosphate reduced + Dihydroxyacetone_phosphate in the cytosol. glycerol 3 phosphate dehydrogenase NADP (EC 1.1.1.94), encoded by PP_4169.
- H2O + NADP+ + Propanal => 2 H + Nicotinamide adenine dinucleotide phosphate reduced + Propionate n C30 in the cytosol. aldehyde dehydrogenase propanal NADP, no gene assigned.
- H2O + NAD+ + Butanal => 2 H + Nicotinamide adenine dinucleotide reduced + Butyrate n C40 in the cytosol. aldehyde dehydrogenase butanal NAD, no gene assigned.
- 2 H2O + 2 H + Allantoate => 2 Ammonium + CO2 + Ureidoglycolate in the cytosol. allantoate amidohydrolase (EC 3.5.3.9), encoded by PP_3530 or PP_0614 or PP_4034.
- D_Altronate => H2O + 2 Dehydro 3 deoxy D gluconate in the cytosol. altronate hydrolase (EC 4.2.1.7), encoded by PP_2834.
- ATP + 2 Dehydro 3 deoxy D gluconate => ADP + H + 2 Dehydro 3 deoxy D gluconate 6 phosphate in the cytosol. 2 dehydro 3 deoxygluconokinase (EC 2.7.1.178, 2.7.1.45), encoded by PP_3378.
- H2O + Cytidine => D_Ribose + Cytosine in the cytosol. Cytidine hydrolase (EC 3.2.2.3, 3.2.2.8), encoded by PP_2460.
- ATP + D Fructose 1 phosphate => ADP + H + D Fructose 1 6 bisphosphate in the cytosol. fructose 1 phosphate kinase (EC 2.7.1.56), encoded by PP_0794.
- H2O + Glycerol 2 phosphate => Phosphate + Glycerol in the cytosol. glycerol 2 phosphate phosphatase (EC 3.1.3.19), encoded by PP_0838.
- D_Galactarate => H2O + 5 Dehydro 4 deoxy D glucarate in the cytosol. galactarate dehydratase (EC 4.2.1.42), encoded by PP_3601.
- H2O + gamma glutamyl gamma aminobutyric acid => 4_Aminobutanoate + L_Glutamate in the cytosol. gamma glutamyl gamma aminobutyric acid hydrolase (EC 3.5.1.94), encoded by PP_3598 or PP_5298 or PP_2179 or PP_1842.
- ATP + L_Glutamate + Putrescine => ADP + H + Phosphate + gamma glutamyl putrescine in the cytosol. gamma glutamyl putrescine synthase (EC 6.3.1.11), encoded by PP_3148 or PP_4399 or PP_4547 or PP_5183 or PP_5184 or PP_5299 or PP_2178.
- H2O + O2 + gamma glutamyl putrescine => Ammonium + Hydrogen_peroxide + gamma glutamyl gamma butyraldehyde in the cytosol. gamma glutamyl putrescine oxidase, encoded by PP_2448 or PP_3146 or PP_4548 or PP_4020 or PP_5273.
- D_Glucarate => H2O + 5 Dehydro 4 deoxy D glucarate in the cytosol. glucarate dehydratase (EC 4.2.1.40), encoded by PP_4757.
- ATP + D_Gluconate => ADP + H + 6 Phospho D gluconate in the cytosol. gluconokinase (EC 2.7.1.12), encoded by PP_3416.
- Hydroxypyruvate <=> 2 Hydroxy 3 oxopropanoate in the cytosol. hydroxypyruvate isomerase (EC 5.3.1.22), encoded by PP_4298.
- H + Nicotinamide adenine dinucleotide reduced + 2 Hydroxy 3 oxopropanoate <=> NAD+ + R Glycerate in the cytosol. tartronate semialdehyde reductase (EC 1.1.1, 1.1.1.60), encoded by PP_4299.
- H + Nicotinamide adenine dinucleotide phosphate reduced + Hydroxypyruvate => NADP+ + R Glycerate in the cytosol. Hydroxypyruvate reductase NADPH (EC 1.1.1, 1.1.1.79, 1.1.1.81), encoded by PP_4300.
- H2O + NAD+ + L_Lactaldehyde => 2 H + Nicotinamide adenine dinucleotide reduced + L_Lactate in the cytosol. lactaldehyde dehydrogenase (EC 1.2.1.22), encoded by PP_0545 or PP_2694.
- FAD + Isovaleryl_CoA => FADH2 + 3 Methylbut 2 enoyl CoA in the cytosol. 3 Methylbutanoyl CoA acceptor 2 3 oxidoreductase (EC 1.3.8.4, 1.3.8.7, 1.3.99.10), encoded by PP_4064.
- H2O + Propanoyl_CoA + Oxaloacetate => H + Coenzyme_A + 2_Methylcitrate in the cytosol. 2 methylcitrate synthase (EC 2.3.3.5), encoded by PP_2335.
- 2_Methylcitrate => H2O + cis 2 Methylaconitate in the cytosol. 2 methylcitrate dehydratase (EC 4.2.1.79), encoded by PP_2338.
- H2O + cis 2 Methylaconitate <=> methylisocitrate in the cytosol. 2 methylisocitrate dehydratase (EC 4.2.1.99), encoded by PP_2336.
- methylisocitrate <=> Pyruvate + Succinate in the cytosol. methylisocitrate lyase (EC 4.1.3.30), encoded by PP_2334.
- Succinate + Propanoyl_CoA => Succinyl_CoA + Propionate n C30 in the cytosol. Propanoyl CoA succinate CoA transferase (EC 2.8.3.1), encoded by PP_0154.
- Coenzyme_A + 3 oxo 5 6 dehydrosuberyl CoA => Acetyl_CoA + 2 3 dehydroadipyl CoA in the cytosol. 3 oxo 5 6 dehydrosuberyl CoA thiolase (EC 2.3.1.223), encoded by PP_3283 and PP_3280.
- H2O + 2 3 dehydroadipyl CoA <=> 3S 3 Hydroxyadipyl CoA in the cytosol. 2 3 dehydroadipyl CoA hydratase (EC 4.2.1.17), encoded by PP_3284.
- NAD+ + 3S 3 Hydroxyadipyl CoA <=> H + Nicotinamide adenine dinucleotide reduced + 3 Oxoadipyl CoA in the cytosol. 3 hydroxyadipyl CoA dehydrogenase NAD (EC 1.1.1.157, 1.1.1.35), encoded by PP_3282.
- ATP + Coenzyme_A + Phenylacetic_acid => AMP + Diphosphate + Phenylacetyl_CoA in the cytosol. phenylacetate CoA ligase (EC 6.2.1.30), encoded by PP_3279.
- H + Nicotinamide adenine dinucleotide phosphate reduced + O2 + Phenylacetyl_CoA => H2O + NADP+ + Ring 1 2 epoxyphenylacetyl CoA in the cytosol. ring 1 2 phenylacetyl CoA epoxidase NADPH, encoded by PP_3274 and PP_3275 and PP_3276 and PP_3277 and PP_3278.
- Ring 1 2 epoxyphenylacetyl CoA <=> 2 oxepin 2 3H ylideneacetyl CoA in the cytosol. ring 1 2 epoxyphenylacetyl CoA isomerase oxepin CoA forming, encoded by PP_3283.
- 2 H2O + NADP+ + 2 oxepin 2 3H ylideneacetyl CoA => 2 H + Nicotinamide adenine dinucleotide phosphate reduced + 3 oxo 5 6 dehydrosuberyl CoA in the cytosol. oxepin CoA hydrolase 3 oxo 5 6 dehydrosuberyl CoA semialdehyde dehydrogenase NADP, encoded by PP_3270.
- Maltotetraose => maltosyltrehalose in the cytosol. maltooligosyltrehalose synthase maltotetraose, encoded by PP_4053.
- H2O + maltosyltrehalose => Maltose + Trehalose in the cytosol. maltooligosyltrehalose trehalohydrolase maltosyltrehalose, encoded by PP_4051.
- Trehalose <=> Maltose in the cytosol. maltose trehalose isomerase (EC 5.4.99.16), encoded by PP_4059 or PP_2918.
- H2O + 2 Oxopent 4 enoate => 4 Hydroxy 2 oxopentanoate in the cytosol. 2 oxopent 4 enoate hydratase (EC 4.2.1.80), encoded by pWW0_094. Closed in the default model.
- 4 Hydroxy 2 oxopentanoate => Pyruvate + Acetaldehyde in the cytosol. 4 hydroxy 2 oxopentanoate aldolase (EC 4.1.2, 4.1.2.n4, 4.1.3.39), encoded by pWW0_092. Closed in the default model.
- H2O + NAD+ + Acetaldehyde => 2 H + Nicotinamide adenine dinucleotide reduced + Acetate in the cytosol. aldehyde dehydrogenase acetaldehyde NAD (EC 1.2.1.3, 1.2.1.5), encoded by PP_2589 or PP_0545 or PP_2694. Closed in the default model.
- H2O + 2_Phosphoglycolate => Phosphate + Glycolate in the cytosol. Phosphoglycolate phosphatase (EC 3.1.3.18), encoded by PP_0416 or PP_1764.
- D Glucose 1 phosphate <=> D Glucose 6 phosphate in the cytosol. phosphoglucomutase (EC 5.4.2.2, 5.4.2.5, 5.4.2.8), encoded by PP_1777 or PP_5288 or PP_3578.
- D Mannose 1 phosphate <=> D Mannose 6 phosphate in the cytosol. phosphomannomutase (EC 5.4.2.8), encoded by PP_1777 or PP_5288.
- D Mannose 6 phosphate <=> D Fructose 6 phosphate in the cytosol. mannose 6 phosphate isomerase (EC 5.3.1.8), encoded by PP_1277 or PP_1776.
- Phosphate + Propanoyl_CoA => Coenzyme_A + Propanoyl_phosphate in the cytosol. Phosphate acetyltransferase (EC 2.3.1.222, 2.3.1.8), encoded by PP_0774.
- ATP + alpha D Ribose 1 phosphate => ADP + H + D Ribose 1 5 bisphosphate in the cytosol. ribose 1 phosphokinase, no gene assigned.
- ATP + D Ribose 1 5 bisphosphate => ADP + 5 Phospho alpha D ribose 1 diphosphate in the cytosol. ribose 1 5 bisphosphokinase (EC 2.7.4.23), encoded by PP_4469.
- O2 + 2_Oxoglutarate + Taurine => H + CO2 + Succinate + Aminoacetaldehyde + Sulfite in the cytosol. Taurine dioxygenase (EC 1.14.11.17), encoded by PP_0230 or PP_0169.
- UDPglucose <=> UDPgalactose in the cytosol. UDPglucose 4 epimerase (EC 5.1.3.2), encoded by PP_3129 or PP_0551.
- H2O + Uridine => D_Ribose + Uracil in the cytosol. Uridine hydrolase (EC 3.2.2.3), encoded by PP_2460.
- FAD + Pentanoyl_CoA <=> FADH2 + Pent 2 enoyl CoA in the cytosol. acyl CoA dehydrogenase pentanoyl CoA, encoded by PP_1893 or PP_2216.